Vitamin B2 metabolism in Bacillus cereus VDM062
Subsystem of AGORA2 Bacillus cereus VDM062, a genome-scale metabolic model of Bacillus cereus VDM062, version 2.01. It holds 13 reactions and 18 genes.

reaction | equation | compartment | EC | gene rule | PMID
DB4PS: 3,4-Dihydroxy-2-butanone-4-phosphate synthase | D-ribulose 5-phosphate(2-) → 3,4-dihydroxy-2-butanone 4-phosphate + Formate + H+ | cytosol | 4.1.99.12 | 1053250.3.1704_6.peg | -
RBFSa: riboflavin synthase | 4-(1-D-Ribitylamino)-5-aminouracil + 3,4-dihydroxy-2-butanone 4-phosphate → 6,7-Dimethyl-8-(1-D-ribityl)lumazine + 2 H2O + phosphate | cytosol | 2.5.1.9 | 1053250.3.1703_8.peg | -
RBFSb: riboflavin synthase | 2 6,7-Dimethyl-8-(1-D-ribityl)lumazine → 4-(1-D-Ribitylamino)-5-aminouracil + Riboflavin | cytosol | 2.5.1.9 | 1053250.3.1705_10.peg | -
RBFK: Riboflavin Kinase | ATP + Riboflavin → ADP + FMN + H+ | cytosol | 2.7.1.26 | 1053250.3.2013_17_19.peg | -
FMNAT: FMN Adenylyltransferase | ATP + FMN + H+ → FAD + Diphosphate | cytosol | 2.7.7.2 | 1053250.3.2013_17_19.peg | -
DHPPDA2: diaminohydroxyphosphoribosylaminopryrimidine deaminase (25drapp) | 2,5-Diamino-6-(ribosylamino)-4-(3H)-pyrimidinone 5-phosphate + H2O + H+ → 5-Amino-6-(5-phosphoribosylamino)uracil + Ammonium | cytosol | 3.5.4.26 | 1053250.3.1706_2_5.peg | -
APRAUR: 5-amino-6-(5-phosphoribosylamino)uracil reductase | 5-Amino-6-(5-phosphoribosylamino)uracil + H+ + NADPH → 5-Amino-6-(5-phosphoribitylamino)uracil + NADP+ | cytosol | 1.1.1.193 | 1053250.3.1706_2_5.peg | -
PMDPHT: pyrimidine phosphatase | 5-Amino-6-(5-phosphoribitylamino)uracil + H2O → 4-(1-D-Ribitylamino)-5-aminouracil + phosphate | cytosol | 3.1.3.- | - | -
FERO: Ferroxidase | 4 Fe2+ + 4 H+ + O2 → 4 Fe3+ + 2 H2O | cytosol | 1.16.3.1 | IKS_RS18685 or IKS_RS03845 | -
GTPCII: GTP cyclohydrolase II | GTP + 3 H2O → 2,5-Diamino-6-hydroxy-4-(5-phosphoribosylamino)-pyrimidine + Formate + 2 H+ + Diphosphate | cytosol | 3.5.4.25 | 1053250.3.1704_6.peg | -
DHPPDA: diaminohydroxyphosphoribosylaminopyrimidine deaminase | 2,5-Diamino-6-hydroxy-4-(5-phosphoribosylamino)-pyrimidine + H2O + H+ → 5-Amino-6-(5-phosphoribosylamino)uracil + Ammonium | cytosol | 3.5.4.26 | IKS_RS08550 and IKS_RS08550 | -
GTPDPK: GTP diphosphokinase | ATP + GTP → AMP + Guanosine 3-diphosphate 5-triphosphate + H+ | cytosol | 2.7.6.5 | IKS_RS06965 or (IKS_RS22445 or WP_002125951.1 or WP_002167636.1 or WP_002035103.1 or WP_002190717.1 or IKS_RS16515 or IKS_RS07265) | -
NTD5_a: 5-Nucleotidase (dTMP) | H2O + NMN → phosphate + N-Ribosylnicotinamide | cytosol | 3.1.3.35, 3.1.3.5, 3.1.3.89 | WP_033733055.1 or IKS_RS08600 | -